Cell Wall/Membrane/Envelope Metabolism in an organism or community that the file does not name
Subsystem of GCF_964251365.1 (pascalaldo/bigg_models_data), a genome-scale metabolic model of an organism or community that the file does not name. It holds 3 reactions and 3 genes.
The model file names no subsystems; reactions are grouped by the subsystem or pathway that their identifiers have in BiGG, VMH, KEGG or MetaCyc, so a group may be only a fragment of its pathway.

1. Myo-inositol 1-phosphatase (MI1PP_1)
   H2O + 1D-myo-Inositol 1-phosphate => Myo-Inositol + Phosphate  (cytosol)
   Genes: CLOINNGCF_964251365_03620

2. UDP-N-acetylglucosamine diphosphorylase (UAGDP_1)
   N-Acetyl-D-glucosamine 1-phosphate + UTP + H+ => Diphosphate + UDP-N-acetyl-D-glucosamine  (cytosol)
   Genes: CLOINNGCF_964251365_20620

3. UDP-N-acetylglucosamine 1-carboxyvinyltransferase (UAGCVT_1)
   Phosphoenolpyruvate + UDP-N-acetyl-D-glucosamine => Phosphate + UDP-N-acetyl-3-O-(1-carboxyvinyl)-D-glucosamine  (cytosol)
   Genes: CLOINNGCF_964251365_21965